A KEGG organism pathway
Organism: Paucibacter sp. KCTC 42545 (Prokaryotes > Bacteria > Betaproteobacteria > Roseateles)
Derived from the reference map by orthology, which does not show that the pathway is active here.
Only part of this genome's gene assignments is listed here. (part 1 of 2)

## Reaction sequence 1 (genes listed for only part of it)
(1) L-Glutamate => L-Glutamyl-tRNA(Glu). tRNA(Glu) + L-Glutamate + ATP <=> L-Glutamyl-tRNA(Glu) + Diphosphate + AMP (R05578, EC 6.1.1.17). Catalysed by glutamyl-tRNA synthetase: AT984_09025.
(2) L-Glutamyl-tRNA(Glu) => (S)-4-Amino-5-oxopentanoate. L-Glutamyl-tRNA(Glu) + NADPH + H+ <=> (S)-4-Amino-5-oxopentanoate + tRNA(Glu) + NADP+ (R04109, EC 1.2.1.70). Catalysed by glutamyl-tRNA reductase: AT984_14475.
(3) (S)-4-Amino-5-oxopentanoate => 5-Aminolevulinate. 5-Aminolevulinate <=> (S)-4-Amino-5-oxopentanoate (R02272, EC 5.4.3.8). Catalysed by glutamate-1-semialdehyde 2,1-aminomutase: AT984_01405, AT984_01780, AT984_09210.
(4) 5-Aminolevulinate => Porphobilinogen. 2 5-Aminolevulinate <=> Porphobilinogen + 2 H2O (R00036, EC 4.2.1.24). Catalysed by porphobilinogen synthase: AT984_22070.
(5) Porphobilinogen => Hydroxymethylbilane. 4 Porphobilinogen + H2O <=> Hydroxymethylbilane + 4 Ammonia (R00084, EC 2.5.1.61). Catalysed by hydroxymethylbilane synthase: AT984_05185.
(6) Hydroxymethylbilane => Uroporphyrinogen III. Hydroxymethylbilane <=> Uroporphyrinogen III + H2O (R03165, EC 4.2.1.75). Catalysed by uroporphyrinogen-III synthase: AT984_05190.
(7) Uroporphyrinogen III => Coproporphyrinogen III. Uroporphyrinogen III <=> Coproporphyrinogen III + 4 CO2 (R03197, EC 4.1.1.37). Catalysed by uroporphyrinogen decarboxylase: AT984_21215.
(8) Coproporphyrinogen III => Protoporphyrinogen IX. Coproporphyrinogen III + Oxygen <=> Protoporphyrinogen IX + 2 CO2 + 2 H2O (R03220, EC 1.3.3.3). Catalysed by coproporphyrinogen III oxidase: AT984_04940. Alternatively: Coproporphyrinogen III + 2 S-Adenosyl-L-methionine <=> Protoporphyrinogen IX + 2 CO2 + 2 L-Methionine + 2 5'-Deoxyadenosine (R06895, EC 1.3.98.3). Catalysed by oxygen-independent coproporphyrinogen III oxidase: AT984_11350.
(9) Protoporphyrinogen IX => Protoporphyrin. Reaction R03222 or R09489 or R12605.
(10) Protoporphyrin => Heme. Protoporphyrin + Fe2+ <=> Heme + 2 H+ (R00310, EC 4.98.1.1). Catalysed by protoporphyrin/coproporphyrin ferrochelatase: AT984_12190.

## Reaction sequence 2
(1) Cob(II)yrinate a,c diamide => Adenosyl cobyrinate a,c diamide. 2 ATP + 2 Cob(II)yrinate a,c diamide + [Reduced NADPH---hemoprotein reductase] <=> 2 Triphosphate + 2 Adenosyl cobyrinate a,c diamide + [Oxidized NADPH---hemoprotein reductase] (R12184, EC 2.5.1.17). Catalysed by cob(I)alamin adenosyltransferase: AT984_18530; cob(I)alamin adenosyltransferase: AT984_01600.
(2) Adenosyl cobyrinate a,c diamide => Adenosyl cobyrinate hexaamide. Adenosyl cobyrinate a,c diamide + 4 L-Glutamine + 4 ATP + 4 H2O <=> Adenosyl cobyrinate hexaamide + 4 L-Glutamate + 4 Orthophosphate + 4 ADP (R05225, EC 6.3.5.10). Catalysed by adenosylcobyric acid synthase: AT984_01585.
(3) Adenosyl cobyrinate hexaamide => Adenosyl cobinamide. ATP + Adenosyl cobyrinate hexaamide + (R)-1-Aminopropan-2-ol <=> ADP + Orthophosphate + Adenosyl cobinamide (R07302, EC 6.3.1.10). Catalysed by adenosylcobinamide-phosphate synthase: AT984_01595, AT984_10165.
(4) Adenosyl cobinamide => Adenosyl cobinamide phosphate. Adenosyl cobinamide + ATP <=> Adenosyl cobinamide phosphate + ADP (R05221, EC 2.7.1.156). Catalysed by adenosylcobinamide kinase / adenosylcobinamide-phosphate guanylyltransferase: AT984_01625. Alternatively: Adenosyl cobinamide + GTP <=> Adenosyl cobinamide phosphate + GDP (R06558, EC 2.7.1.156). Catalysed by adenosylcobinamide kinase / adenosylcobinamide-phosphate guanylyltransferase: AT984_01625.
Alternative to steps 3-4: Adenosyl cobyrinate hexaamide => Adenosyl cobinamide phosphate. Adenosyl cobyrinate hexaamide + D-1-Aminopropan-2-ol O-phosphate + ATP <=> Adenosyl cobinamide phosphate + ADP + Orthophosphate (R06529, EC 6.3.1.10). Catalysed by adenosylcobinamide-phosphate synthase: AT984_01595, AT984_10165.
(5) Adenosyl cobinamide phosphate => Adenosine-GDP-cobinamide. Adenosyl cobinamide phosphate + GTP <=> Adenosine-GDP-cobinamide + Diphosphate (R05222, EC 2.7.7.62). Catalysed by adenosylcobinamide kinase / adenosylcobinamide-phosphate guanylyltransferase: AT984_01625.
(6) New starting compound: Dimethylbenzimidazole => N1-(5-Phospho-alpha-D-ribosyl)-5,6-dimethylbenzimidazole. Nicotinate D-ribonucleotide + Dimethylbenzimidazole <=> Nicotinate + N1-(5-Phospho-alpha-D-ribosyl)-5,6-dimethylbenzimidazole + H+ (R04148, EC 2.4.2.21). Catalysed by nicotinate-nucleotide--dimethylbenzimidazole phosphoribosyltransferase: AT984_01575, AT984_15050.
(7) N1-(5-Phospho-alpha-D-ribosyl)-5,6-dimethylbenzimidazole => alpha-Ribazole. N1-(5-Phospho-alpha-D-ribosyl)-5,6-dimethylbenzimidazole + H2O <=> alpha-Ribazole + Orthophosphate (R04594, EC 3.1.3.73). Catalysed by alpha-ribazole phosphatase: AT984_01565.
(8) Adenosine-GDP-cobinamide + alpha-Ribazole => Cobamide coenzyme. Cobamide coenzyme + GMP <=> Adenosine-GDP-cobinamide + alpha-Ribazole (R05223, EC 2.7.8.26). Catalysed by adenosylcobinamide-GDP ribazoletransferase: AT984_01570.

## Reaction sequence 3 (genes listed for only part of it)
(1) GTP => Formamidopyrimidine nucleoside triphosphate. GTP + H2O <=> Formamidopyrimidine nucleoside triphosphate (R00428, EC 3.5.4.16). Catalysed by GTP cyclohydrolase IA: AT984_16340; GTP cyclohydrolase IB: AT984_03840.
(2) Formamidopyrimidine nucleoside triphosphate => 2,5-Diaminopyrimidine nucleoside triphosphate. Formamidopyrimidine nucleoside triphosphate + H2O <=> 2,5-Diaminopyrimidine nucleoside triphosphate + Formate (R05046, EC 3.5.4.16). Catalysed by GTP cyclohydrolase IA: AT984_16340; GTP cyclohydrolase IB: AT984_03840.
(3) 2,5-Diaminopyrimidine nucleoside triphosphate <=> 2,5-Diamino-6-(5'-triphosphoryl-3',4'-trihydroxy-2'-oxopentyl)-amino-4-oxopyrimidine (R05048, EC 3.5.4.16). Catalysed by GTP cyclohydrolase IA: AT984_16340; GTP cyclohydrolase IB: AT984_03840.
(4) 2,5-Diamino-6-(5'-triphosphoryl-3',4'-trihydroxy-2'-oxopentyl)-amino-4-oxopyrimidine => 7,8-Dihydroneopterin 3'-triphosphate. 7,8-Dihydroneopterin 3'-triphosphate + H2O <=> 2,5-Diamino-6-(5'-triphosphoryl-3',4'-trihydroxy-2'-oxopentyl)-amino-4-oxopyrimidine (R04639, EC 3.5.4.16). Catalysed by GTP cyclohydrolase IA: AT984_16340; GTP cyclohydrolase IB: AT984_03840.
(5) 7,8-Dihydroneopterin 3'-triphosphate => Dihydroneopterin phosphate. 7,8-Dihydroneopterin 3'-triphosphate + H2O <=> Dihydroneopterin phosphate + Diphosphate (R04638, EC 3.6.1.67). Catalysed by dihydroneopterin triphosphate diphosphatase: AT984_13480.
(6) Dihydroneopterin phosphate => 7,8-Dihydroneopterin. Reaction R04621.
Alternative to steps 5-6: 7,8-Dihydroneopterin 3'-triphosphate => 7,8-Dihydroneopterin. 7,8-Dihydroneopterin 3'-triphosphate + 3 H2O <=> 7,8-Dihydroneopterin + 3 Orthophosphate (R04620, EC 3.1.3.1). Catalysed by alkaline phosphatase D: AT984_00670, AT984_08690, AT984_16515.
(7) 7,8-Dihydroneopterin => 6-(Hydroxymethyl)-7,8-dihydropterin. 7,8-Dihydroneopterin <=> Glycolaldehyde + 6-(Hydroxymethyl)-7,8-dihydropterin (R03504, EC 4.1.2.25). Catalysed by 7,8-dihydroneopterin aldolase/epimerase/oxygenase: AT984_01280.
(8) 6-(Hydroxymethyl)-7,8-dihydropterin => 6-Hydroxymethyl-7,8-dihydropterin diphosphate. ATP + 6-(Hydroxymethyl)-7,8-dihydropterin <=> AMP + 6-Hydroxymethyl-7,8-dihydropterin diphosphate (R03503, EC 2.7.6.3). Catalysed by 2-amino-4-hydroxy-6-hydroxymethyldihydropteridine diphosphokinase: AT984_10220.
(9) From the product of step 7: 6-(Hydroxymethyl)-7,8-dihydropterin => Dihydropteroate. 6-(Hydroxymethyl)-7,8-dihydropterin + 4-Aminobenzoate <=> Dihydropteroate + H2O (R03066, EC 2.5.1.15). Catalysed by dihydropteroate synthase: AT984_06705.
(10) From the product of step 8: 6-Hydroxymethyl-7,8-dihydropterin diphosphate => Dihydropteroate. 6-Hydroxymethyl-7,8-dihydropterin diphosphate + 4-Aminobenzoate <=> Diphosphate + Dihydropteroate (R03067, EC 2.5.1.15). Catalysed by dihydropteroate synthase: AT984_06705.
(11) Dihydropteroate => Dihydrofolate. ATP + Dihydropteroate + L-Glutamate <=> ADP + Orthophosphate + Dihydrofolate (R02237, EC 6.3.2.12, 6.3.2.17). Catalysed by dihydrofolate synthase / folylpolyglutamate synthase: AT984_09050.
(12) Dihydrofolate <=> Tetrahydrofolate. Tetrahydrofolate + NAD+ <=> Dihydrofolate + NADH + H+ (R00936, EC 1.5.1.3). Catalysed by dihydrofolate reductase: AT984_08555. Alternatively: Tetrahydrofolate + NADP+ <=> Dihydrofolate + NADPH + H+ (R00939, EC 1.5.1.3). Catalysed by dihydrofolate reductase: AT984_08555.

## Reaction sequence 4
(1) L-Aspartate => Iminoaspartate. L-Aspartate + Oxygen <=> Iminoaspartate + Hydrogen peroxide (R00481, EC 1.4.3.16). Catalysed by L-aspartate oxidase: AT984_11730. Alternatively: L-Aspartate + NAD+ <=> Iminoaspartate + NADH + H+ (R07410, EC 1.4.1.21). Catalysed by aspartate dehydrogenase: AT984_19020. Alternatively: L-Aspartate + NADP+ <=> Iminoaspartate + NADPH + H+ (R07407, EC 1.4.1.21). Catalysed by aspartate dehydrogenase: AT984_19020.
(2) Iminoaspartate => Quinolinate. Quinolinate + 2 H2O + Orthophosphate <=> Iminoaspartate + Glycerone phosphate (R04292, EC 2.5.1.72). Catalysed by quinolinate synthase: AT984_11720.
(3) Quinolinate => Nicotinate D-ribonucleotide. Nicotinate D-ribonucleotide + Diphosphate + CO2 <=> Quinolinate + 5-Phospho-alpha-D-ribose 1-diphosphate (R03348, EC 2.4.2.19). Catalysed by nicotinate-nucleotide pyrophosphorylase (carboxylating): AT984_19935.
(4) Nicotinate D-ribonucleotide => Deamino-NAD+. ATP + Nicotinate D-ribonucleotide <=> Diphosphate + Deamino-NAD+ (R03005, EC 2.7.7.18). Catalysed by nicotinate-nucleotide adenylyltransferase: AT984_04945.
(5) Deamino-NAD+ => NAD+. ATP + Deamino-NAD+ + L-Glutamine + H2O <=> AMP + Diphosphate + NAD+ + L-Glutamate (R00257, EC 6.3.5.1). Catalysed by NAD+ synthase (glutamine-hydrolysing): AT984_04095.

## Reaction sequence 5
(1) UMP <=> UDP. ATP + UMP <=> ADP + UDP (R00158, EC 2.7.4.22). Catalysed by uridylate kinase: AT984_12480.
(2) UDP <=> UTP. ATP + UDP <=> ADP + UTP (R00156, EC 2.7.4.6). Catalysed by nucleoside-diphosphate kinase: AT984_12595.
(3) UTP => CTP. ATP + UTP + Ammonia <=> ADP + Orthophosphate + CTP (R00571, EC 6.3.4.2). Catalysed by CTP synthase: pyrG (AT984_07435). Alternatively: ATP + UTP + L-Glutamine + H2O <=> ADP + Orthophosphate + CTP + L-Glutamate (R00573, EC 6.3.4.2). Catalysed by CTP synthase: pyrG.
(4) CTP <=> CDP. ATP + CDP <=> ADP + CTP (R00570, EC 2.7.4.6). Catalysed by nucleoside-diphosphate kinase: AT984_12595.

## Reaction sequence 6
(1) Pantothenate => D-4'-Phosphopantothenate. ATP + Pantothenate <=> ADP + D-4'-Phosphopantothenate (R03018, EC 2.7.1.33). Catalysed by type III pantothenate kinase: AT984_15895.
(2) D-4'-Phosphopantothenate => (R)-4'-Phosphopantothenoyl-L-cysteine. CTP + D-4'-Phosphopantothenate + L-Cysteine <=> CMP + Diphosphate + (R)-4'-Phosphopantothenoyl-L-cysteine (R04231, EC 6.3.2.5). Catalysed by phosphopantothenoylcysteine decarboxylase / phosphopantothenate---cysteine ligase: AT984_10040.
(3) (R)-4'-Phosphopantothenoyl-L-cysteine => Pantetheine 4'-phosphate. (R)-4'-Phosphopantothenoyl-L-cysteine <=> Pantetheine 4'-phosphate + CO2 (R03269, EC 4.1.1.36). Catalysed by phosphopantothenoylcysteine decarboxylase / phosphopantothenate---cysteine ligase: AT984_10040.
(4) Pantetheine 4'-phosphate => Dephospho-CoA. ATP + Pantetheine 4'-phosphate <=> Diphosphate + Dephospho-CoA (R03035, EC 2.7.7.3). Catalysed by pantetheine-phosphate adenylyltransferase: AT984_01555.
(5) Dephospho-CoA => CoA. ATP + Dephospho-CoA <=> ADP + CoA (R00130, EC 2.7.1.24). Catalysed by dephospho-CoA kinase: AT984_14805.

## Reaction sequence 7
(1) Pimeloyl-[acyl-carrier protein] => 8-Amino-7-oxononanoate. Pimeloyl-[acyl-carrier protein] + L-Alanine <=> 8-Amino-7-oxononanoate + Acyl-carrier protein + CO2 (R10124, EC 2.3.1.47). Catalysed by 8-amino-7-oxononanoate synthase: AT984_15680.
(2) New starting compound: Pimeloyl-CoA => 8-Amino-7-oxononanoate. Pimeloyl-CoA + L-Alanine <=> 8-Amino-7-oxononanoate + CoA + CO2 (R03210, EC 2.3.1.47). Catalysed by 8-amino-7-oxononanoate synthase: AT984_15680.
(3) 8-Amino-7-oxononanoate => 7,8-Diaminononanoate. S-Adenosyl-L-methionine + 8-Amino-7-oxononanoate <=> S-Adenosyl-4-methylthio-2-oxobutanoate + 7,8-Diaminononanoate (R03231, EC 2.6.1.62). Catalysed by adenosylmethionine---8-amino-7-oxononanoate aminotransferase: AT984_15685.
(4) 7,8-Diaminononanoate => Dethiobiotin. ATP + 7,8-Diaminononanoate + CO2 <=> ADP + Orthophosphate + Dethiobiotin (R03182, EC 6.3.3.3). Catalysed by dethiobiotin synthetase: AT984_15675.
(5) Dethiobiotin => Biotin. Dethiobiotin + Sulfur donor + 2 S-Adenosyl-L-methionine + 2 e- + 2 H+ <=> Biotin + 2 L-Methionine + 2 5'-Deoxyadenosine (R01078, EC 2.8.1.6). Catalysed by biotin synthase: AT984_15670, AT984_20800.

## Reaction sequence 8
(1) GTP => (8S)-3',8-Cyclo-7,8-dihydroguanosine 5'-triphosphate. GTP + S-Adenosyl-L-methionine + Reduced acceptor <=> (8S)-3',8-Cyclo-7,8-dihydroguanosine 5'-triphosphate + 5'-Deoxyadenosine + L-Methionine + Acceptor (R09394, EC 4.1.99.22). Catalysed by GTP 3',8-cyclase: AT984_11990.
(2) (8S)-3',8-Cyclo-7,8-dihydroguanosine 5'-triphosphate => Precursor Z. (8S)-3',8-Cyclo-7,8-dihydroguanosine 5'-triphosphate + H2O <=> Precursor Z + Diphosphate (R11372, EC 4.6.1.17). Catalysed by cyclic pyranopterin monophosphate synthase: moaC (AT984_17370).
(3) Precursor Z => Molybdopterin. Precursor Z + 2 Thiocarboxy-[sulfur-carrier protein] <=> Molybdopterin + 2 Sulfur-carrier protein (R09395, EC 2.8.1.12). Catalysed by molybdopterin synthase catalytic subunit: AT984_11775.
(4) Molybdopterin => Adenylated molybdopterin. ATP + Molybdopterin <=> Diphosphate + Adenylated molybdopterin (R09726, EC 2.7.7.75). Catalysed by molybdopterin adenylyltransferase: AT984_07465.
(5) Adenylated molybdopterin => Molybdoenzyme molybdenum cofactor. Adenylated molybdopterin + Molybdate <=> Molybdoenzyme molybdenum cofactor + AMP + H2O (R09735, EC 2.10.1.1). Catalysed by molybdopterin molybdotransferase: AT984_11865, AT984_12005.

## Reaction sequence 9
(1) IMP => N6-(1,2-Dicarboxyethyl)-AMP. GTP + IMP + L-Aspartate <=> GDP + Orthophosphate + N6-(1,2-Dicarboxyethyl)-AMP (R01135, EC 6.3.4.4). Catalysed by adenylosuccinate synthase: AT984_12520.
(2) N6-(1,2-Dicarboxyethyl)-AMP => AMP. N6-(1,2-Dicarboxyethyl)-AMP <=> Fumarate + AMP (R01083, EC 4.3.2.2). Catalysed by adenylosuccinate lyase: AT984_16880.
(3) AMP => ADP. ATP + AMP <=> 2 ADP (R00127, EC 2.7.4.3). Catalysed by adenylate kinase: AT984_11445.
(4) ADP => ATP. ATP + NDP <=> ADP + Nucleoside triphosphate (R00331, EC 2.7.4.6). Catalysed by nucleoside-diphosphate kinase: AT984_12595.

## Reaction sequence 10
(1) Tetrahydrofolate => 5,10-Methylenetetrahydrofolate. 5,10-Methylenetetrahydrofolate + Glycine + H2O <=> Tetrahydrofolate + L-Serine (R00945, EC 2.1.2.1). Catalysed by glycine hydroxymethyltransferase: glyA (AT984_07155).
(2) 5,10-Methylenetetrahydrofolate <=> 5,10-Methenyltetrahydrofolate. 5,10-Methylenetetrahydrofolate + NADP+ <=> 5,10-Methenyltetrahydrofolate + NADPH (R01220, EC 1.5.1.5). Catalysed by methylenetetrahydrofolate dehydrogenase (NADP+) / methenyltetrahydrofolate cyclohydrolase: AT984_02910.
(3) 5,10-Methenyltetrahydrofolate <=> 10-Formyltetrahydrofolate. 5,10-Methenyltetrahydrofolate + H2O <=> 10-Formyltetrahydrofolate + H+ (R01655, EC 3.5.4.9). Catalysed by methylenetetrahydrofolate dehydrogenase (NADP+) / methenyltetrahydrofolate cyclohydrolase: AT984_02910.
(4) 10-Formyltetrahydrofolate => Tetrahydrofolate. Tetrahydrofolate + Formate + ATP <=> ADP + Orthophosphate + 10-Formyltetrahydrofolate (R00943, EC 6.3.4.3). Catalysed by formate--tetrahydrofolate ligase: AT984_08600.

## Reaction sequence 11
(1) Octanoyl-[acp] => [Lipoyl-carrier protein E2]-N6-octanoyl-L-lysine. Octanoyl-[acp] + Lipoyl-carrier protein E2 <=> [Lipoyl-carrier protein E2]-N6-octanoyl-L-lysine + Acyl-carrier protein (R12427, EC 2.3.1.181). Catalysed by lipoyl(octanoyl) transferase: AT984_22115.
(2) [Lipoyl-carrier protein E2]-N6-octanoyl-L-lysine => Enzyme N6-(dihydrolipoyl)lysine. [Lipoyl-carrier protein E2]-N6-octanoyl-L-lysine + [Fe-S] cluster scaffold protein carrying a [4Fe-4S]2+ cluster + 2 S-Adenosyl-L-methionine + 2 Reduced [2Fe-2S] ferredoxin + 8 H+ <=> Enzyme N6-(dihydrolipoyl)lysine + [Fe-S] cluster scaffold protein + 2 Hydrogen sulfide + 4 Fe2+ + 2 L-Methionine + 2 5'-Deoxyadenosine + 2 Oxidized [2Fe-2S] ferredoxin (R12423, EC 2.8.1.8). Catalysed by lipoyl synthase: AT984_22120.
(3) From the substrate of step 1: Octanoyl-[acp] => [Glycine cleavage system H]-N6-octanoyl-L-lysine. Octanoyl-[acp] + Glycine cleavage system H <=> [Glycine cleavage system H]-N6-octanoyl-L-lysine + Acyl-carrier protein (R12428, EC 2.3.1.181). Catalysed by lipoyl(octanoyl) transferase: AT984_22115.
(4) [Glycine cleavage system H]-N6-octanoyl-L-lysine => Dihydrolipoylprotein. [Glycine cleavage system H]-N6-octanoyl-L-lysine + [Fe-S] cluster scaffold protein carrying a [4Fe-4S]2+ cluster + 2 S-Adenosyl-L-methionine + 2 Reduced [2Fe-2S] ferredoxin + 8 H+ <=> Dihydrolipoylprotein + [Fe-S] cluster scaffold protein + 2 Hydrogen sulfide + 4 Fe2+ + 2 L-Methionine + 2 5'-Deoxyadenosine + 2 Oxidized [2Fe-2S] ferredoxin (R12424, EC 2.8.1.8). Catalysed by lipoyl synthase: AT984_22120.

## Reaction sequence 12
(1) L-Glutamate => gamma-L-Glutamyl-L-cysteine. ATP + L-Glutamate + L-Cysteine <=> ADP + Orthophosphate + gamma-L-Glutamyl-L-cysteine (R00894, EC 6.3.2.2). Catalysed by glutamate---cysteine ligase: AT984_17980, AT984_20980.
(2) gamma-L-Glutamyl-L-cysteine => Glutathione. ATP + gamma-L-Glutamyl-L-cysteine + Glycine <=> ADP + Orthophosphate + Glutathione (R00497, EC 6.3.2.3). Catalysed by glutathione synthase: AT984_21020.

## Reaction sequence 13 (genes listed for only part of it)
(1) Malonyl-[acyl-carrier protein] => Malonyl-[acp] methyl ester. S-Adenosyl-L-methionine + Malonyl-[acyl-carrier protein] <=> S-Adenosyl-L-homocysteine + Malonyl-[acp] methyl ester (R09543, EC 2.1.1.197). Catalysed by malonyl-CoA O-methyltransferase: AT984_01925.
(2) Malonyl-[acp] methyl ester => 3-Ketoglutaryl-[acp] methyl ester. Malonyl-[acp] methyl ester + Malonyl-[acyl-carrier protein] <=> 3-Ketoglutaryl-[acp] methyl ester + CO2 + Acyl-carrier protein (R10115, EC 2.3.1.179). Catalysed by 3-oxoacyl-[acyl-carrier-protein] synthase II: AT984_02310.
(3) 3-Ketoglutaryl-[acp] methyl ester => 3-Hydroxyglutaryl-[acp] methyl ester. 3-Ketoglutaryl-[acp] methyl ester + NADPH + H+ <=> 3-Hydroxyglutaryl-[acp] methyl ester + NADP+ (R10116, EC 1.1.1.100). Catalysed by 3-oxoacyl-[acyl-carrier protein] reductase: fabG (AT984_02300), AT984_09250, AT984_09285, AT984_11120.
(4) 3-Hydroxyglutaryl-[acp] methyl ester => Enoylglutaryl-[acp] methyl ester. 3-Hydroxyglutaryl-[acp] methyl ester <=> Enoylglutaryl-[acp] methyl ester + H2O (R10117, EC 4.2.1.59). Catalysed by 3-hydroxyacyl-[acyl-carrier-protein] dehydratase: AT984_12435.
(5) Enoylglutaryl-[acp] methyl ester => Glutaryl-[acp] methyl ester. Enoylglutaryl-[acp] methyl ester + NADPH + H+ <=> Glutaryl-[acp] methyl ester + NADP+ (R10118, EC 1.3.1.10). Catalysed by enoyl-[acyl-carrier protein] reductase I: AT984_00705, AT984_08645.
(6) Glutaryl-[acp] methyl ester => 3-Ketopimeloyl-[acp] methyl ester. Glutaryl-[acp] methyl ester + Malonyl-[acyl-carrier protein] <=> 3-Ketopimeloyl-[acp] methyl ester + CO2 + Acyl-carrier protein (R10119, EC 2.3.1.179). Catalysed by 3-oxoacyl-[acyl-carrier-protein] synthase II: AT984_02310.
(7) 3-Ketopimeloyl-[acp] methyl ester => 3-Hydroxypimeloyl-[acp] methyl ester. 3-Ketopimeloyl-[acp] methyl ester + NADPH + H+ <=> 3-Hydroxypimeloyl-[acp] methyl ester + NADP+ (R10120, EC 1.1.1.100). Catalysed by 3-oxoacyl-[acyl-carrier protein] reductase: fabG, AT984_09250, AT984_09285, AT984_11120.
(8) 3-Hydroxypimeloyl-[acp] methyl ester => Enoylpimeloyl-[acp] methyl ester. 3-Hydroxypimeloyl-[acp] methyl ester <=> Enoylpimeloyl-[acp] methyl ester + H2O (R10121, EC 4.2.1.59). Catalysed by 3-hydroxyacyl-[acyl-carrier-protein] dehydratase: AT984_12435.
(9) Enoylpimeloyl-[acp] methyl ester => Pimeloyl-[acyl-carrier protein] methyl ester. Enoylpimeloyl-[acp] methyl ester + NADPH + H+ <=> Pimeloyl-[acyl-carrier protein] methyl ester + NADP+ (R10122, EC 1.3.1.10). Catalysed by enoyl-[acyl-carrier protein] reductase I: AT984_00705, AT984_08645.
(10) Pimeloyl-[acyl-carrier protein] methyl ester => Pimeloyl-[acyl-carrier protein]. Reaction R09725.

Name of this pathway: Biosynthesis of cofactors - Paucibacter sp. KCTC 42545
KEGG pathway pkt01240
Class: Pathway map
